Glycerophospholipid metabolism in an organism or community that the file does not name
Subsystem of EcanceriGB1 (maureencarey/paradigm), a genome-scale metabolic model of an organism or community that the file does not name. It holds 40 reactions and 6 genes.
The model file names no subsystems; reactions are grouped by the subsystem or pathway that their identifiers have in BiGG, VMH, KEGG or MetaCyc, so a group may be only a fragment of its pathway.

1. 2-acyl-glycerophospho-glycerol acyltransferase (n-C12:0) (2AGPGAT120)
   2-Acyl-sn-glycero-3-phosphoglycerol (n-C12:0) + ATP + Dodecanoate (n-C12:0) -> AMP + Phosphatidylglycerol (didodecanoyl, n-C12:0) + Diphosphate  (cytosol)
   Genes: ECANGB1_2528-t39_1-p1

2. 2-acyl-glycerophospho-glycerol acyltransferase (n-C14:1) (2AGPGAT141)
   2-Acyl-sn-glycero-3-phosphoglycerol (n-C14:1) + ATP + Tetradecenoate (n-C14:1) -> AMP + Phosphatidylglycerol (ditetradec-7-enoyl, n-C14:1) + Diphosphate  (cytosol)
   Genes: ECANGB1_2528-t39_1-p1

3. 2-acyl-glycerophospho-glycerol acyltransferase (n-C18:0) (2AGPGAT180)
   2-Acyl-sn-glycero-3-phosphoglycerol (n-C18:0) + ATP + Octadecanoate (n-C18:0) -> AMP + Phosphatidylglycerol (dioctadecanoyl, n-C18:0) + Diphosphate  (cytosol)
   Genes: ECANGB1_2528-t39_1-p1

4. CDP-diacylglycerol synthetase (n-C16:1) (DASYN161), EC 2.7.7.41
   CTP + H+ + 1,2-dihexadec-9-enoyl-sn-glycerol 3-phosphate -> CDP-1,2-dihexadec-9-enoylglycerol + Diphosphate  (cytosol)
   Genes: ECANGB1_306-t39_1-p1

5. 1-acylglycerophosphoethanolamine O-acyltransferase (18:0/18:3(5Z,12Z,15Z)) (1AGPEAT1801835Z9Z12Z)
   1-Acyl-sn-glycero-3-phosphoethanolamine (n-C18:0) + Pinolenyl-coa -> CoA + Phosphatidylethanolamine (18:0/18:3(5Z,9Z,12Z))  (cytosol)
   Genes: ECANGB1_1070-t39_1-p1

6. 1-acylglycerophosphoethanolamine O-acyltransferase (18:1(9Z)/18:2(9Z,12Z)) (1AGPEAT1819Z1829Z12Z)
   1-Acyl-sn-glycero-3-phosphoethanolamine (18:1(9Z)) + Linoleic coenzyme A -> CoA + Phosphatidylethanolamine (18:1(9Z)/18:2(9Z,12Z))  (cytosol)
   Genes: ECANGB1_1070-t39_1-p1

7. 1-acylglycerophosphoethanolamine O-acyltransferase (18:1(9Z)/18:3(5Z,12Z,15Z)) (1AGPEAT1819Z1835Z9Z12Z)
   1-Acyl-sn-glycero-3-phosphoethanolamine (18:1(9Z)) + Pinolenyl-coa -> CoA + Phosphatidylethanolamine (18:1(9Z)/18:3(5Z,9Z,12Z))  (cytosol)
   Genes: ECANGB1_1070-t39_1-p1

8. CDP-diacylglycerol synthetase (18:1(9Z)/16:0) (CDPDAGS1819Z160)
   CTP + 3 H+ + 1-(9Z)-octadecenoyl,2-hexadecanoyl-sn-glycerol 3-phosphate -> CDP-1-(11Z)-octadecenoyl,2-hexadecanoyl-sn-glycerol + Diphosphate  (cytosol)
   Genes: ECANGB1_306-t39_1-p1

9. CDP-diacylglycerol: myo-inositol 3-phosphatidyltransferase (18:1(9Z)/16:0) (CDIPT1819Z160)
   CDP-1-(11Z)-octadecenoyl,2-hexadecanoyl-sn-glycerol + Myo-Inositol -> CMP + 2 H+ + 1-Phosphatidyl-D-myo-inositol (1-(9Z)-octadecenoyl,2-hexadecanoyl, 18:1(9Z)/16:0)  (cytosol)
   Genes: ECANGB1_2548-t39_1-p1

10. 2-acyl-glycerophospho-ethanolamine acyltransferase (n-C14:0) (2AGPEAT140)
   2-Acyl-sn-glycero-3-phosphoethanolamine (n-C14:0) + ATP + Tetradecanoate (n-C14:0) -> AMP + Phosphatidylethanolamine (ditetradecanoyl, n-C14:0) + Diphosphate  (cytosol)
   Genes: ECANGB1_2528-t39_1-p1

11. 2-acyl-glycerophospho-ethanolamine acyltransferase (n-C16:0) (2AGPEAT160), EC 2.3.1.40
   2-Acyl-sn-glycero-3-phosphoethanolamine (n-C16:0) + ATP + Hexadecanoate (n-C16:0) -> AMP + Phosphatidylethanolamine (dihexadecanoyl, n-C16:0) + Diphosphate  (cytosol)
   Genes: ECANGB1_2528-t39_1-p1

12. 2-acyl-glycerophospho-glycerol acyltransferase (n-C16:1) (2AGPGAT161)
   2-Acyl-sn-glycero-3-phosphoglycerol (n-C16:1) + ATP + Hexadecenoate (n-C16:1) -> AMP + Phosphatidylglycerol (dihexadec-9-enoyl, n-C16:1) + Diphosphate  (cytosol)
   Genes: ECANGB1_2528-t39_1-p1

13. CDP-diacylglycerol synthetase (n-C12:0) (DASYN120), EC 2.7.7.41
   CTP + H+ + 1,2-didodecanoyl-sn-glycerol 3-phosphate -> CDP-1,2-didodecanoylglycerol + Diphosphate  (cytosol)
   Genes: ECANGB1_306-t39_1-p1

14. CDP-diacylglycerol synthetase (n-C14:1) (DASYN141), EC 2.7.7.41
   CTP + H+ + 1,2-ditetradec-7-enoyl-sn-glycerol 3-phosphate -> CDP-1,2-ditetradec-7-enoylglycerol + Diphosphate  (cytosol)
   Genes: ECANGB1_306-t39_1-p1

15. CDP-diacylglycerol synthetase (n-C16:0) (DASYN160), EC 2.7.7.41
   CTP + H+ + 1,2-dihexadecanoyl-sn-glycerol 3-phosphate -> CDP-1,2-dihexadecanoylglycerol + Diphosphate  (cytosol)
   Genes: ECANGB1_306-t39_1-p1

16. 1-acylglycerophosphoethanolamine O-acyltransferase (18:1(11Z)/18:1(9Z)) (1AGPEAT18111Z1819Z)
   1-Acyl-sn-glycero-3-phosphoethanolamine (18:1(11Z)) + (9Z)-octadecenoyl-coa -> CoA + Phosphatidylethanolamine (18:1(11Z)/18:1(9Z))  (cytosol)
   Genes: ECANGB1_1070-t39_1-p1

17. 2-acyl-glycerophospho-ethanolamine acyltransferase (n-C14:1) (2AGPEAT141)
   2-Acyl-sn-glycero-3-phosphoethanolamine (n-C14:1) + ATP + Tetradecenoate (n-C14:1) -> AMP + Phosphatidylethanolamine (ditetradec-7-enoyl, n-C14:1) + Diphosphate  (cytosol)
   Genes: ECANGB1_2528-t39_1-p1

18. 2-acyl-glycerophospho-glycerol acyltransferase (n-C16:0) (2AGPGAT160)
   2-Acyl-sn-glycero-3-phosphoglycerol (n-C16:0) + ATP + Hexadecanoate (n-C16:0) -> AMP + Phosphatidylglycerol (dihexadecanoyl, n-C16:0) + Diphosphate  (cytosol)
   Genes: ECANGB1_2528-t39_1-p1

19. CDP-diacylglycerol synthetase (n-C14:0) (DASYN140), EC 2.7.7.41
   CTP + H+ + 1,2-ditetradecanoyl-sn-glycerol 3-phosphate -> CDP-1,2-ditetradecanoylglycerol + Diphosphate  (cytosol)
   Genes: ECANGB1_306-t39_1-p1

20. 1-acylglycerophosphoethanolamine O-acyltransferase (18:1(11Z)/18:2(9Z,12Z)) (1AGPEAT18111Z1829Z12Z)
   1-Acyl-sn-glycero-3-phosphoethanolamine (18:1(11Z)) + Linoleic coenzyme A -> CoA + Phosphatidylethanolamine (18:1(11Z)/18:2(9Z,12Z))  (cytosol)
   Genes: ECANGB1_1070-t39_1-p1

21. 1-acylglycerophosphoethanolamine O-acyltransferase (18:1(11Z)/18:3(5Z,12Z,15Z)) (1AGPEAT18111Z1835Z9Z12Z)
   1-Acyl-sn-glycero-3-phosphoethanolamine (18:1(11Z)) + Pinolenyl-coa -> CoA + Phosphatidylethanolamine (18:1(11Z)/18:3(5Z,9Z,12Z))  (cytosol)
   Genes: ECANGB1_1070-t39_1-p1

22. 1-acylglycerophosphoethanolamine O-acyltransferase (18:1(11Z)/18:4(5Z,9Z,12Z,15Z)) (1AGPEAT18111Z1845Z9Z12Z15Z)
   1-Acyl-sn-glycero-3-phosphoethanolamine (18:1(11Z)) + Coniferonyl-coa -> CoA + Phosphatidylethanolamine (18:1(11Z)/18:4(5Z,9Z,12Z,15Z))  (cytosol)
   Genes: ECANGB1_1070-t39_1-p1

23. 1-acylglycerophosphoethanolamine O-acyltransferase (18:2(9Z,12Z)/18:3(5Z,12Z,15Z)) (1AGPEAT1829Z12Z1835Z9Z12Z)
   1-Acyl-sn-glycero-3-phosphoethanolamine (18:2(9Z,12Z)) + Pinolenyl-coa -> CoA + Phosphatidylethanolamine (18:2(9Z,12Z)/18:3(5Z,9Z,12Z))  (cytosol)
   Genes: ECANGB1_1070-t39_1-p1

24. CDP-diacylglycerol synthetase (18:1(11Z)/16:0) (CDPDAGS18111Z160)
   CTP + 3 H+ + 1-(11Z)-octadecenoyl,2-hexadecanoyl-sn-glycerol 3-phosphate -> CDP-1-(9Z)-octadecenoyl,2-hexadecanoyl-sn-glycerol + Diphosphate  (cytosol)
   Genes: ECANGB1_306-t39_1-p1

25. CDP-diacylglycerol: myo-inositol 3-phosphatidyltransferase (18:1(11Z)/16:0) (CDIPT18111Z160)
   CDP-1-(9Z)-octadecenoyl,2-hexadecanoyl-sn-glycerol + Myo-Inositol -> CMP + 2 H+ + 1-Phosphatidyl-D-myo-inositol (1-(11Z)-octadecenoyl,2-hexadecanoyl, 18:1(11Z)/16:0)  (cytosol)
   Genes: ECANGB1_2548-t39_1-p1

26. 2-acyl-glycerophospho-ethanolamine acyltransferase (n-C12:0) (2AGPEAT120)
   2-Acyl-sn-glycero-3-phosphoethanolamine (n-C12:0) + ATP + Dodecanoate (n-C12:0) -> AMP + Phosphatidylethanolamine (didodecanoyl, n-C12:0) + Diphosphate  (cytosol)
   Genes: ECANGB1_2528-t39_1-p1

27. 2-acyl-glycerophospho-ethanolamine acyltransferase (n-C16:1) (2AGPEAT161)
   2-Acyl-sn-glycero-3-phosphoethanolamine (n-C16:1) + ATP + Hexadecenoate (n-C16:1) -> AMP + Phosphatidylethanolamine (dihexadec-9enoyl, n-C16:1) + Diphosphate  (cytosol)
   Genes: ECANGB1_2528-t39_1-p1

28. 2-acyl-glycerophospho-ethanolamine acyltransferase (n-C18:0) (2AGPEAT180), EC 2.3.1.40
   2-Acyl-sn-glycero-3-phosphoethanolamine (n-C18:0) + ATP + Octadecanoate (n-C18:0) -> AMP + Phosphatidylethanolamine (dioctadecanoyl, n-C18:0) + Diphosphate  (cytosol)
   Genes: ECANGB1_2528-t39_1-p1

29. 2-acyl-glycerophospho-ethanolamine acyltransferase (n-C18:1) (2AGPEAT181)
   2-Acyl-sn-glycero-3-phosphoethanolamine (n-C18:1) + ATP + Octadecenoate (n-C18:1) -> AMP + Phosphatidylethanolamine (dioctadec-11-enoyl, n-C18:1) + Diphosphate  (cytosol)
   Genes: ECANGB1_2528-t39_1-p1

30. 2-acyl-glycerophospho-glycerol acyltransferase (n-C14:0) (2AGPGAT140)
   2-Acyl-sn-glycero-3-phosphoglycerol (n-C14:0) + ATP + Tetradecanoate (n-C14:0) -> AMP + Phosphatidylglycerol (ditetradecanoyl, n-C14:0) + Diphosphate  (cytosol)
   Genes: ECANGB1_2528-t39_1-p1

31. 2-acyl-glycerophospho-glycerol acyltransferase (n-C18:1) (2AGPGAT181)
   2-Acyl-sn-glycero-3-phosphoglycerol (n-C18:1) + ATP + Octadecenoate (n-C18:1) -> AMP + Phosphatidylglycerol (dioctadec-11-enoyl, n-C18:1) + Diphosphate  (cytosol)
   Genes: ECANGB1_2528-t39_1-p1

32. CDP-diacylglycerol synthetase (n-C18:0) (DASYN180), EC 2.7.7.41
   CTP + H+ + 1,2-dioctadecanoyl-sn-glycerol 3-phosphate -> CDP-1,2-dioctadecanoylglycerol + Diphosphate  (cytosol)
   Genes: ECANGB1_306-t39_1-p1

33. CDP-diacylglycerol synthetase (n-C18:1) (DASYN181), EC 2.7.7.41
   CTP + H+ + 1,2-dioctadec-11-enoyl-sn-glycerol 3-phosphate -> CDP-1,2-dioctadec-11-enoylglycerol + Diphosphate  (cytosol)
   Genes: ECANGB1_306-t39_1-p1

34. 1-acylglycerophosphoethanolamine O-acyltransferase (18:0/18:1(9Z)) (1AGPEAT1801819Z)
   1-Acyl-sn-glycero-3-phosphoethanolamine (n-C18:0) + (9Z)-octadecenoyl-coa -> CoA + Phosphatidylethanolamine (18:0/18:1(9Z))  (cytosol)
   Genes: ECANGB1_1070-t39_1-p1

35. 1-acylglycerophosphoethanolamine O-acyltransferase (18:0/18:2(9Z,12Z)) (1AGPEAT1801829Z12Z)
   1-Acyl-sn-glycero-3-phosphoethanolamine (n-C18:0) + Linoleic coenzyme A -> CoA + Phosphatidylethanolamine (18:0/18:2(9Z,12Z))  (cytosol)
   Genes: ECANGB1_1070-t39_1-p1

36. 1-acylglycerophosphoethanolamine O-acyltransferase (18:0/18:4(5Z,9Z,12Z,15Z)) (1AGPEAT1801845Z9Z12Z15Z)
   1-Acyl-sn-glycero-3-phosphoethanolamine (n-C18:0) + Coniferonyl-coa -> CoA + Phosphatidylethanolamine (18:0/18:4(5Z,9Z,12Z,15Z))  (cytosol)
   Genes: ECANGB1_1070-t39_1-p1

37. 1-acylglycerophosphoethanolamine O-acyltransferase (18:1(9Z)/18:1(9Z)) (1AGPEAT1819Z1819Z)
   1-Acyl-sn-glycero-3-phosphoethanolamine (18:1(9Z)) + (9Z)-octadecenoyl-coa -> CoA + Phosphatidylethanolamine (18:1(9Z)/18:1(9Z))  (cytosol)
   Genes: ECANGB1_1070-t39_1-p1

38. 1-acylglycerophosphoethanolamine O-acyltransferase (18:1(9Z)/18:4(5Z,9Z,12Z,15Z)) (1AGPEAT1819Z1845Z9Z12Z15Z)
   1-Acyl-sn-glycero-3-phosphoethanolamine (18:1(9Z)) + Coniferonyl-coa -> CoA + Phosphatidylethanolamine (18:1(9Z)/18:4(5Z,9Z,12Z,15Z))  (cytosol)
   Genes: ECANGB1_1070-t39_1-p1

39. Glycerol 3 phosphate dehydrogenase  menaquinone 7 (G3PD4)
   Glycerol 3-phosphate + Menaquinone 7 -> Dihydroxyacetone phosphate + Menaquinol 7  (cytosol)
   Genes: ECANGB1_2518-t39_1-p1

40. Glycerol 3 phosphate dehydrogenase  NAD (G3PD1ir), EC 1.1.1.94, 1.1.1.8
   Dihydroxyacetone phosphate + H+ + NADH -> Glycerol 3-phosphate + NAD+  (cytosol)
   Genes: ECANGB1_2198-t39_1-p1